Microbial metabolism in diverse environments - Mycobacterium avium subsp. paratuberculosis K-10 (part 2 of 3)
KEGG pathway mpa01120
Organism: Mycobacterium avium subsp. paratuberculosis K-10 (Prokaryotes > Bacteria > Actinomycetota > Mycobacterium)
The steps and any description are KEGG's general ones. This genome's genes are matched to them by orthology.

[Further reactions]
  5,10-Methylenetetrahydromethanopterin <=> 5-Methyl-5,6,7,8-tetrahydromethanopterin. 5,10-Methylenetetrahydromethanopterin + Reduced coenzyme F420 <=> 5-Methyl-5,6,7,8-tetrahydromethanopterin + Coenzyme F420 (R04464, EC 1.5.98.2). Catalysed by 5,10-methylenetetrahydromethanopterin reductase: MAP_0675.
  Acetate <=> Acetyl-CoA. ATP + Acetate + CoA <=> AMP + Diphosphate + Acetyl-CoA (R00235, EC 6.2.1.1). Catalysed by acetyl-CoA synthetase: acs (MAP_0407c).
  10-Formyltetrahydrofolate <=> 5,10-Methenyltetrahydrofolate. 5,10-Methenyltetrahydrofolate + H2O <=> 10-Formyltetrahydrofolate + H+ (R01655, EC 3.5.4.9). Catalysed by methylenetetrahydrofolate dehydrogenase (NADP+) / methenyltetrahydrofolate cyclohydrolase: folD (MAP_3463c).
  5,10-Methenyltetrahydrofolate <=> 5,10-Methylenetetrahydrofolate. 5,10-Methylenetetrahydrofolate + NADP+ <=> 5,10-Methenyltetrahydrofolate + NADPH (R01220, EC 1.5.1.5). Catalysed by methylenetetrahydrofolate dehydrogenase (NADP+) / methenyltetrahydrofolate cyclohydrolase: folD.
  E-Phenylitaconyl-CoA <=> (2S)-[(R)-Hydroxy(phenyl)methyl]succinyl-CoA. E-Phenylitaconyl-CoA + H2O <=> (2S)-[(R)-Hydroxy(phenyl)methyl]succinyl-CoA (R05599, EC 4.2.1.180). Catalysed by (E)-benzylidenesuccinyl-CoA hydratase: MAP_1681c.
  (2R)-3-Sulfolactate <=> 3-Sulfopyruvate. (2R)-3-Sulfolactate + NAD+ <=> 3-Sulfopyruvate + NADH + H+ (R07136, EC 1.1.1.37). Catalysed by malate dehydrogenase: mdh.
  L-Aspartate <=> 4-Phospho-L-aspartate. ATP + L-Aspartate <=> ADP + 4-Phospho-L-aspartate (R00480, EC 2.7.2.4). Catalysed by aspartate kinase: ask (MAP_0311c).
  4-Phospho-L-aspartate <=> L-Aspartate 4-semialdehyde. L-Aspartate 4-semialdehyde + Orthophosphate + NADP+ <=> 4-Phospho-L-aspartate + NADPH + H+ (R02291, EC 1.2.1.11). Catalysed by aspartate-semialdehyde dehydrogenase: asd (MAP_0310c).
  2-Hydroxycyclohexane-1-carbonyl-CoA <=> 2-Oxocyclohexane-1-carbonyl-CoA. 2-Hydroxycyclohexane-1-carbonyl-CoA + NAD+ <=> 2-Oxocyclohexane-1-carbonyl-CoA + NADH + H+ (R05582, EC 1.1.1.-). Catalysed by 2-hydroxycyclohexanecarboxyl-CoA dehydrogenase: MAP_0754c, MAP_2526c, MAP_3137c.
  3-Oxopropanoate <=> Acetyl-CoA. 3-Oxopropanoate + CoA + NAD+ <=> Acetyl-CoA + CO2 + NADH + H+ (R00705, EC 1.2.1.18, 1.2.1.27). Catalysed by malonate-semialdehyde dehydrogenase (acetylating) / methylmalonate-semialdehyde dehydrogenase: mmsA (MAP_4215c).
  3-Oxopropanoate <=> Acetyl-CoA. 3-Oxopropanoate + CoA + NADP+ <=> Acetyl-CoA + CO2 + NADPH + H+ (R00706, EC 1.2.1.18). Catalysed by malonate-semialdehyde dehydrogenase (acetylating) / methylmalonate-semialdehyde dehydrogenase: mmsA.
  D-Fructose 6-phosphate <=> D-Fructose 1,6-bisphosphate. ATP + D-Fructose 6-phosphate <=> ADP + D-Fructose 1,6-bisphosphate (R00756, EC 2.7.1.11). Catalysed by ATP-dependent phosphofructokinase / diphosphate-dependent phosphofructokinase: pfkA (MAP_3044c).
  Nitric oxide <=> Nitrous oxide. 2 Nitric oxide + 2 Ferrocytochrome c + 2 H+ <=> Nitrous oxide + 2 Ferricytochrome c + H2O (R00294, EC 1.7.2.5). Catalysed by nitric oxide reductase subunit B: MAP_3180, MAP_3181.
  Acetaldehyde <=> Acetate. Acetaldehyde + NAD+ + H2O <=> Acetate + NADH + H+ (R00710, EC 1.2.1.3). Catalysed by aldehyde dehydrogenase (NAD+): aldA (MAP_0602), aldA (MAP_0755), MAP_1658, MAP_2338, MAP_2583c, MAP_2648c, MAP_3513, MAP_3566, MAP_3662c.
  Acetaldehyde <=> Acetate. Acetaldehyde + NADP+ + H2O <=> Acetate + NADPH + H+ (R00711, EC 1.2.1.-). Catalysed by aldehyde dehydrogenase: MAP_3952.
  Glycolate <=> Glyoxylate. Glycolate + Oxygen <=> Glyoxylate + Hydrogen peroxide (R00475, EC 1.1.3.15). Catalysed by glycolate dehydrogenase FAD-linked subunit: MAP_2517.
  Glycolate <=> Glyoxylate. Glycolate + Acceptor <=> Glyoxylate + Reduced acceptor (R00476, EC 1.1.99.14). Catalysed by glycolate dehydrogenase FAD-linked subunit: MAP_2517.
  Succinate + 2-Hydroxy-2,4-pentadienoate <=> 2-Hydroxy-6-oxonona-2,4-diene-1,9-dioate. 2-Hydroxy-2,4-pentadienoate + Succinate <=> 2-Hydroxy-6-oxonona-2,4-diene-1,9-dioate + H2O (R02603, EC 3.7.1.14). Catalysed by 2-hydroxy-6-oxonona-2,4-dienedioate hydrolase: MAP_0693, MAP_0740c.
  (S)-Malate <=> Glyoxylate. (S)-Malate + CoA <=> Acetyl-CoA + H2O + Glyoxylate (R00472, EC 2.3.3.9). Catalysed by malate synthase: glcB (MAP_1549c).
  Pyruvate <=> Phosphoenolpyruvate. ATP + Pyruvate <=> ADP + Phosphoenolpyruvate (R00200, EC 2.7.1.40). Catalysed by pyruvate kinase: pykA (MAP_1310).
  Phosphoenolpyruvate <=> Enolpyruvoyl-2-diphospho-5'-guanosine. Phosphoenolpyruvate + GTP <=> Enolpyruvoyl-2-diphospho-5'-guanosine + Diphosphate (R12646, EC 2.7.7.105). Catalysed by 2-phospho-L-lactate/phosphoenolpyruvate guanylyltransferase: MAP_3021.
  Enolpyruvoyl-2-diphospho-5'-guanosine + 7,8-Didemethyl-8-hydroxy-5-deazariboflavin <=> Dehydro coenzyme F420-0. Enolpyruvoyl-2-diphospho-5'-guanosine + 7,8-Didemethyl-8-hydroxy-5-deazariboflavin <=> GMP + Dehydro coenzyme F420-0 (R12648, EC 2.7.8.28). Catalysed by LPPG:FO 2-phospho-L-lactate transferase: MAP_3374.
  Dehydro coenzyme F420-0 <=> Coenzyme F420-0. Coenzyme F420-0 + FMN <=> Dehydro coenzyme F420-0 + Reduced FMN (R12720, EC 1.3.8.17). Catalysed by dehydro coenzyme F420 reductase / coenzyme F420-0:L-glutamate ligase / coenzyme F420-1:gamma-L-glutamate ligase: MAP_3375.
  Pyruvate <=> Acetyl-CoA. Pyruvate + CoA + NAD+ <=> Acetyl-CoA + CO2 + NADH + H+ (R00209, EC 1.2.1.104). Catalysed by pyruvate dehydrogenase E1 component: aceE (MAP_1994); dihydrolipoyl dehydrogenase: MAP_3956; pyruvate dehydrogenase E2 component (dihydrolipoyllysine-residue acetyltransferase): sucB (MAP_1956).
  Pyruvate + Succinate semialdehyde <=> 2,4-Dihydroxyhept-2-enedioate. Succinate semialdehyde + Pyruvate <=> 2,4-Dihydroxyhept-2-enedioate (R01647, EC 4.1.2.52). Catalysed by 4-hydroxy-2-oxoheptanedioate aldolase: MAP_3592.
  Succinate semialdehyde <=> Succinate. Succinate semialdehyde + NAD+ + H2O <=> Succinate + NADH + H+ (R00713, EC 1.2.1.16). Catalysed by succinate-semialdehyde dehydrogenase / glutarate-semialdehyde dehydrogenase: gabD2.
  Succinate semialdehyde <=> Succinate. Succinate semialdehyde + NADP+ + H2O <=> Succinate + NADPH + H+ (R00714, EC 1.2.1.16, 1.2.1.79). Catalysed by succinate-semialdehyde dehydrogenase / glutarate-semialdehyde dehydrogenase: gabD2.
  (S)-3-Hydroxybutanoyl-CoA <=> Acetoacetyl-CoA. (S)-3-Hydroxybutanoyl-CoA + NADP+ <=> Acetoacetyl-CoA + NADPH + H+ (R01976, EC 1.1.1.157). Catalysed by 3-hydroxybutyryl-CoA dehydrogenase: fadB2.
  Oxaloacetate <=> Phosphoenolpyruvate. GTP + Oxaloacetate <=> GDP + Phosphoenolpyruvate + CO2 (R00431, EC 4.1.1.32). Catalysed by phosphoenolpyruvate carboxykinase (GTP): pckA (MAP_3646).
  Oxaloacetate <=> Phosphoenolpyruvate. ITP + Oxaloacetate <=> IDP + Phosphoenolpyruvate + CO2 (R00726, EC 4.1.1.32). Catalysed by phosphoenolpyruvate carboxykinase (GTP): pckA.
  Adipyl-CoA <=> 5-Carboxy-2-pentenoyl-CoA. Adipyl-CoA + FAD <=> 5-Carboxy-2-pentenoyl-CoA + FADH2 (R06943, EC 1.3.99.-). Catalysed by acyl-CoA dehydrogenase: fadE25 (MAP_2409).
  L-Glutamate <=> L-Glutamine. 2 L-Glutamate + NADP+ <=> L-Glutamine + 2-Oxoglutarate + NADPH + H+ (R00114, EC 1.4.1.13). Catalysed by glutamate synthase (NADPH) large chain: gltB; glutamate synthase (NADPH) small chain: gltD.
  L-Glutamate <=> 2-Oxoglutarate. L-Glutamate + NAD+ + H2O <=> 2-Oxoglutarate + Ammonia + NADH + H+ (R00243, EC 1.4.1.2). Catalysed by glutamate dehydrogenase: MAP_2294c.
  2-Oxoglutarate <=> Succinyl-CoA. 2-Oxoglutarate + CoA + NAD+ <=> Succinyl-CoA + CO2 + NADH + H+ (R08549, EC 1.2.1.105). Catalysed by dihydrolipoyl dehydrogenase: MAP_3956; multifunctional 2-oxoglutarate metabolism enzyme: sucA (MAP_2536).
  L-Glutamate <=> 4-Aminobutanoate. L-Glutamate <=> 4-Aminobutanoate + CO2 (R00261, EC 4.1.1.15). Catalysed by glutamate decarboxylase: gadB (MAP_4257).
  4-Aminobutanoate <=> Succinate semialdehyde. 4-Aminobutanoate + 2-Oxoglutarate <=> Succinate semialdehyde + L-Glutamate (R01648, EC 2.6.1.19). Catalysed by 4-aminobutyrate aminotransferase / (S)-3-amino-2-methylpropionate transaminase / 5-aminovalerate transaminase: gabT.
  L-Glutamate <=> L-Glutamyl-tRNA(Glu). tRNA(Glu) + L-Glutamate + ATP <=> L-Glutamyl-tRNA(Glu) + Diphosphate + AMP (R05578, EC 6.1.1.17). Catalysed by glutamyl-tRNA synthetase: gltS (MAP_3029c).
  L-Glutamyl-tRNA(Glu) <=> (S)-4-Amino-5-oxopentanoate. L-Glutamyl-tRNA(Glu) + NADPH + H+ <=> (S)-4-Amino-5-oxopentanoate + tRNA(Glu) + NADP+ (R04109, EC 1.2.1.70). Catalysed by glutamyl-tRNA reductase: hemA (MAP_4002).
  (S)-4-Amino-5-oxopentanoate <=> 5-Aminolevulinate. 5-Aminolevulinate <=> (S)-4-Amino-5-oxopentanoate (R02272, EC 5.4.3.8). Catalysed by glutamate-1-semialdehyde 2,1-aminomutase: hemL (MAP_4020).
  5-Aminolevulinate <=> Porphobilinogen. 2 5-Aminolevulinate <=> Porphobilinogen + 2 H2O (R00036, EC 4.2.1.24). Catalysed by porphobilinogen synthase: hemB (MAP_4005).
  Porphobilinogen <=> Hydroxymethylbilane. 4 Porphobilinogen + H2O <=> Hydroxymethylbilane + 4 Ammonia (R00084, EC 2.5.1.61). Catalysed by hydroxymethylbilane synthase: hemC (MAP_4003).
  Hydroxymethylbilane <=> Uroporphyrinogen III. Hydroxymethylbilane <=> Uroporphyrinogen III + H2O (R03165, EC 4.2.1.75). Catalysed by uroporphyrinogen-III synthase: MAP_3706c; uroporphyrinogen III methyltransferase / synthase: cysG (MAP_4004).
  Uroporphyrinogen III <=> Precorrin 2. 2 S-Adenosyl-L-methionine + Uroporphyrinogen III <=> 2 S-Adenosyl-L-homocysteine + Precorrin 2 (R03194, EC 2.1.1.107). Catalysed by uroporphyrin-III C-methyltransferase / precorrin-2 dehydrogenase / sirohydrochlorin ferrochelatase: cysG2 (MAP_2916c); uroporphyrinogen III methyltransferase / synthase: cysG.
  Precorrin 2 <=> Sirohydrochlorin. Precorrin 2 + NAD+ <=> Sirohydrochlorin + NADH + H+ (R03947, EC 1.3.1.76). Catalysed by uroporphyrin-III C-methyltransferase / precorrin-2 dehydrogenase / sirohydrochlorin ferrochelatase: cysG2.
  Isocitrate <=> Glyoxylate. Isocitrate <=> Succinate + Glyoxylate (R00479, EC 4.1.3.1). Catalysed by isocitrate/methylisocitrate lyase: aceAb, aceA.
  3-Phospho-D-glycerate <=> 3-Phosphonooxypyruvate. 3-Phospho-D-glycerate + NAD+ <=> 3-Phosphonooxypyruvate + NADH + H+ (R01513, EC 1.1.1.95). Catalysed by D-3-phosphoglycerate dehydrogenase / 2-oxoglutarate reductase: serA (MAP_3033c), MAP_4194c.
  D-Fructose 6-phosphate <=> D-Erythrose 4-phosphate. D-Fructose 6-phosphate + Orthophosphate <=> Acetyl phosphate + D-Erythrose 4-phosphate + H2O (R00761, EC 4.1.2.22). Catalysed by xylulose-5-phosphate/fructose-6-phosphate phosphoketolase: MAP_1573c.
  D-Fructose 6-phosphate <=> D-Fructose 1,6-bisphosphate. Diphosphate + D-Fructose 6-phosphate <=> Orthophosphate + D-Fructose 1,6-bisphosphate (R00764, EC 2.7.1.90). Catalysed by ATP-dependent phosphofructokinase / diphosphate-dependent phosphofructokinase: pfkA.
  D-Ribose 5-phosphate <=> 5-Phospho-alpha-D-ribose 1-diphosphate. ATP + D-Ribose 5-phosphate <=> AMP + 5-Phospho-alpha-D-ribose 1-diphosphate (R01049, EC 2.7.6.1). Catalysed by ribose-phosphate pyrophosphokinase: prsA (MAP_0983c).
  L-Serine <=> O-Acetyl-L-serine. L-Serine + Acetyl-CoA <=> O-Acetyl-L-serine + CoA (R00586, EC 2.3.1.30). Catalysed by serine O-acetyltransferase: cysE (MAP_2124).
  Hydrogen sulfide + O-Acetyl-L-serine <=> Acetate + L-Cysteine. O-Acetyl-L-serine + Hydrogen sulfide <=> L-Cysteine + Acetate (R00897, EC 2.5.1.47). Catalysed by cysteine synthase: MAP_0390c, cysK (MAP_2123).
  L-Serine <=> 5,10-Methylenetetrahydromethanopterin. L-Serine + 5,6,7,8-Tetrahydromethanopterin <=> 5,10-Methylenetetrahydromethanopterin + Glycine + H2O (R09099, EC 2.1.2.1). Catalysed by glycine hydroxymethyltransferase: glyA.
  2-Phospho-D-glycerate <=> 3-Phospho-D-glycerate (R01518, EC 5.4.2.11). Catalysed by 2,3-bisphosphoglycerate-dependent phosphoglycerate mutase: gpm (MAP_3981).
  alpha-D-Glucose 6-phosphate <=> beta-D-Fructose 6-phosphate (R02740, EC 5.3.1.9). Catalysed by glucose-6-phosphate isomerase: pgi.
  Homogentisate <=> 4-Maleylacetoacetate. Homogentisate + Oxygen <=> 4-Maleylacetoacetate (R02519, EC 1.13.11.5). Catalysed by homogentisate 1,2-dioxygenase: MAP_3191.
  4-Hydroxybenzoate <=> Phenol. 4-Hydroxybenzoate <=> Phenol + CO2 (R01238, EC 4.1.1.61). Catalysed by flavin prenyltransferase: MAP_1635c.
  3,4-Dihydroxybenzoate <=> 3-Carboxy-cis,cis-muconate. 3,4-Dihydroxybenzoate + Oxygen <=> 3-Carboxy-cis,cis-muconate (R01631, EC 1.13.11.3). Catalysed by protocatechuate 3,4-dioxygenase, alpha subunit: pcaG (MAP_2730c); protocatechuate 3,4-dioxygenase, beta subunit: pcaH (MAP_2731c).
  Formate <=> CO2. Formate + NAD+ <=> H+ + CO2 + NADH (R00519, EC 1.17.1.9). Catalysed by formate dehydrogenase: MAP_3680c; formate dehydrogenase major subunit: MAP_0367, MAP_0368; formate dehydrogenase iron-sulfur subunit: MAP_0369.
  S-(Hydroxymethyl)glutathione <=> S-Formylglutathione. S-(Hydroxymethyl)glutathione + NAD+ <=> S-Formylglutathione + NADH + H+ (R06983, EC 1.1.1.284). Catalysed by S-(hydroxymethyl)glutathione dehydrogenase / alcohol dehydrogenase: adhB (MAP_0595c).
  D-Gluconic acid <=> 6-Phospho-D-gluconate. ATP + D-Gluconic acid <=> ADP + 6-Phospho-D-gluconate (R01737, EC 2.7.1.12). Catalysed by gluconokinase: MAP_1778c.
  L-Aspartate 4-semialdehyde <=> (2S,4S)-4-Hydroxy-2,3,4,5-tetrahydrodipicolinate. L-Aspartate 4-semialdehyde + Pyruvate <=> (2S,4S)-4-Hydroxy-2,3,4,5-tetrahydrodipicolinate + H2O (R10147, EC 4.3.3.7). Catalysed by 4-hydroxy-tetrahydrodipicolinate synthase: dapA (MAP_1059), MAP_2392c, dapA (MAP_2864c).
  Pimeloyl-CoA <=> 6-Carboxyhex-2-enoyl-CoA. Pimeloyl-CoA + NAD+ <=> 6-Carboxyhex-2-enoyl-CoA + NADH + H+ (R05311, EC 1.3.1.62). Catalysed by pimeloyl-CoA dehydrogenase large subunit: fadE17 (MAP_2227); pimeloyl-CoA dehydrogenase small subunit: MAP_2228.
  3-Hydroxypimeloyl-CoA <=> 3-Oxopimeloyl-CoA. 3-Hydroxypimeloyl-CoA + NAD+ <=> 3-Oxopimeloyl-CoA + NADH + H+ (R05305, EC 1.1.1.35). Catalysed by 3-hydroxyacyl-CoA dehydrogenase / enoyl-CoA hydratase / 3-hydroxybutyryl-CoA epimerase: fadB.
  3-Oxopimeloyl-CoA <=> Glutaryl-CoA. 3-Oxopimeloyl-CoA + CoA <=> Glutaryl-CoA + Acetyl-CoA (R05586, EC 2.3.1.16). Catalysed by acetyl-CoA acyltransferase: fadA6, fadA5, MAP_0686, MAP_2060c, ltp1.
  Ammonia <=> L-Glutamine. ATP + L-Glutamate + Ammonia <=> ADP + Orthophosphate + L-Glutamine (R00253, EC 6.3.1.2). Catalysed by glutamine synthetase: glnA3 (MAP_1599), glnA1 (MAP_1962), glnA2 (MAP_1966c), glnA4 (MAP_2931c).
  Acrylic acid <=> Acrylamide. Acrylic acid + Ammonia <=> Acrylamide + H2O (R05551, EC 3.5.1.4). Catalysed by amidase: MAP_0581c, amiA2 (MAP_2143), amiB2 (MAP_2509c), amiC (MAP_2954c).
  3'-Phosphoadenylyl sulfate <=> Adenylyl sulfate. 3'-Phosphoadenylyl sulfate + H2O <=> Adenylyl sulfate + Orthophosphate (R00508, EC 3.1.3.7). Catalysed by 3'(2'), 5'-bisphosphate nucleotidase: cysQ (MAP_1877c), cysQ (MAP_2058c); bifunctional oligoribonuclease and PAP phosphatase NrnA: MAP_2905c.
  O-Succinyl-L-homoserine + Hydrogen sulfide <=> L-Homocysteine + Succinate (R01288, EC 2.5.1.48, 2.5.1.-). Catalysed by cystathionine gamma-synthase: metB (MAP_1026); O-succinylhomoserine sulfhydrylase: metZ (MAP_3873).
  Methanethiol <=> Dimethyl sulfide. S-Adenosyl-L-methionine + Methanethiol <=> S-Adenosyl-L-homocysteine + Dimethyl sulfide (R11546, EC 2.1.1.334). Catalysed by methanethiol S-methyltransferase: MAP_3351c.
  Thiosulfate <=> Sulfite. Thiosulfate + Cyanide ion <=> Sulfite + Thiocyanate (R01931, EC 2.8.1.1). Catalysed by thiosulfate/3-mercaptopyruvate sulfurtransferase: cysA3 (MAP_0645c), sseB (MAP_2046), sseA (MAP_3402).
  D-Glucose 1-phosphate <=> UDP-glucose. UTP + D-Glucose 1-phosphate <=> Diphosphate + UDP-glucose (R00289, EC 2.7.7.9). Catalysed by UTP--glucose-1-phosphate uridylyltransferase: galU (MAP_0924).
  UDP-glucose <=> UDP-glucuronate. UDP-glucose + H2O + 2 NAD+ <=> UDP-glucuronate + 2 NADH + 2 H+ (R00286, EC 1.1.1.22). Catalysed by UDPglucose 6-dehydrogenase: MAP_3254, udgA (MAP_3825).
  O-Phospho-L-serine <=> L-Serine. O-Phospho-L-serine + H2O <=> L-Serine + Orthophosphate (R00582, EC 3.1.3.3). Catalysed by phosphoserine phosphatase: serB2 (MAP_3090c).
  Ethanol <=> Acetaldehyde. Ethanol + NADP+ <=> Acetaldehyde + NADPH + H+ (R00746, EC 1.1.1.2). Catalysed by alcohol dehydrogenase (NADP+): adhC (MAP_3093).
  Ethanol <=> Acetaldehyde. Ethanol + NAD+ <=> Acetaldehyde + NADH + H+ (R00754, EC 1.1.1.1). Catalysed by alcohol dehydrogenase: adhA (MAP_1613c), adhE (MAP_3596c); S-(hydroxymethyl)glutathione dehydrogenase / alcohol dehydrogenase: adhB; alcohol dehydrogenase, propanol-preferring: adhA (MAP_1571).
  D-Fructose 1-phosphate <=> Glycerone phosphate. D-Fructose 1-phosphate <=> Glycerone phosphate + D-Glyceraldehyde (R02568, EC 4.1.2.13). Catalysed by fructose-bisphosphate aldolase, class I: MAP_4308c.
  alpha-D-Glucose <=> beta-D-Glucose (R01602, EC 5.1.3.3). Catalysed by aldose 1-epimerase: MAP_3850c.
  beta-D-Glucose <=> beta-D-Glucose 6-phosphate. ATP + beta-D-Glucose <=> ADP + beta-D-Glucose 6-phosphate (R01600, EC 2.7.1.2). Catalysed by glucokinase: MAP_4123.
  beta-D-Glucose <=> beta-D-Glucose 6-phosphate. Polyphosphate + beta-D-Glucose <=> Polyphosphate + beta-D-Glucose 6-phosphate (R02187, EC 2.7.1.63). Catalysed by polyphosphate glucokinase: ppgK (MAP_2819).
  alpha-D-Glucose <=> alpha-D-Glucose 6-phosphate. ATP + alpha-D-Glucose <=> ADP + alpha-D-Glucose 6-phosphate (R01786, EC 2.7.1.2). Catalysed by glucokinase: MAP_4123.
  alpha-D-Glucose <=> alpha-D-Glucose 6-phosphate. Polyphosphate + alpha-D-Glucose <=> Polyphosphate + alpha-D-Glucose 6-phosphate (R02189, EC 2.7.1.63). Catalysed by polyphosphate glucokinase: ppgK.
  D-Glucose 1-phosphate <=> alpha-D-Glucose 6-phosphate (R00959, EC 5.4.2.2). Catalysed by phosphoglucomutase: pgmA (MAP_3146c).
  Butanal <=> Butanoyl-CoA. Butanal + CoA + NAD+ <=> Butanoyl-CoA + NADH + H+ (R01172, EC 1.2.1.10). Catalysed by acetaldehyde dehydrogenase: MAP_0532.
  Benzoyl phosphate <=> Benzoate. Benzoyl phosphate + H2O <=> Benzoate + Orthophosphate (R01421, EC 3.6.1.7). Catalysed by acylphosphatase: MAP_2991c.
  Cholest-4-en-3-one <=> Delta4-Dafachronic acid. Cholest-4-en-3-one + 6 Reduced ferredoxin + 6 H+ + 3 Oxygen <=> Delta4-Dafachronic acid + 6 Oxidized ferredoxin + 4 H2O (R11357, EC 1.14.15.29). Catalysed by cholest-4-en-3-one 26-monooxygenase: MAP_0522, MAP_1614c.
  Delta4-Dafachronic acid <=> (25S)-3-Oxocholest-4-en-26-oyl-CoA. ATP + Delta4-Dafachronic acid + CoA <=> AMP + Diphosphate + (25S)-3-Oxocholest-4-en-26-oyl-CoA (R10770, EC 6.2.1.42). Catalysed by 3-oxocholest-4-en-26-oate---CoA ligase: fadD19 (MAP_0550), fadD19 (MAP_2380), fadD19 (MAP_2388c).
  (25S)-3-Oxocholest-4-en-26-oyl-CoA <=> 3-Oxocholest-4,24-dien-26-oyl-CoA. (25S)-3-Oxocholest-4-en-26-oyl-CoA + Acceptor <=> 3-Oxocholest-4,24-dien-26-oyl-CoA + Reduced acceptor (R13463, EC 1.3.99.-). Catalysed by 3-oxocholest-4-en-26-oyl-CoA dehydrogenase beta subunit: MAP_0558c.
  Cholest-4-en-3-one <=> (25R)-3-Oxocholest-4-en-26-oate. Cholest-4-en-3-one + 6 Reduced [2Fe-2S] ferredoxin + 3 Oxygen <=> (25R)-3-Oxocholest-4-en-26-oate + 6 Oxidized [2Fe-2S] ferredoxin + 4 H2O (R11361, EC 1.14.15.28). Catalysed by cholest-4-en-3-one 26-monooxygenase: MAP_0547.
  (25R)-3-Oxocholest-4-en-26-oate <=> (25R)-3-Oxocholest-4-en-26-oyl-CoA. (25R)-3-Oxocholest-4-en-26-oate + ATP + CoA <=> (25R)-3-Oxocholest-4-en-26-oyl-CoA + AMP + Diphosphate (R13461, EC 6.2.1.42). Catalysed by 3-oxocholest-4-en-26-oate---CoA ligase: fadD19.
  Pyridoxine <=> Pyridoxal. Pyridoxine + NADP+ <=> Pyridoxal + NADPH + H+ (R01708, EC 1.1.1.65). Catalysed by pyridoxine 4-dehydrogenase: MAP_2720c, MAP_4046c.
  Pyridoxamine <=> Pyridoxal. Pyridoxamine + H2O + Oxygen <=> Pyridoxal + Ammonia + Hydrogen peroxide (R01710, EC 1.4.3.5). Catalysed by pyridoxamine 5'-phosphate oxidase: pdxH (MAP_0828).
  Pyridoxine <=> Pyridoxal. Pyridoxine + Oxygen <=> Pyridoxal + Hydrogen peroxide (R01711, EC 1.4.3.5). Catalysed by pyridoxamine 5'-phosphate oxidase: pdxH.
  L-Homoserine <=> O-Phospho-L-homoserine. ATP + L-Homoserine <=> ADP + O-Phospho-L-homoserine (R01771, EC 2.7.1.39). Catalysed by homoserine kinase: thrB (MAP_2466c).
  O-Phospho-L-homoserine <=> L-Threonine. O-Phospho-L-homoserine + H2O <=> L-Threonine + Orthophosphate (R01466, EC 4.2.3.1). Catalysed by threonine synthase: thrC (MAP_2467c).
  L-Homoserine <=> L-Aspartate 4-semialdehyde. L-Homoserine + NAD+ <=> L-Aspartate 4-semialdehyde + NADH + H+ (R01773, EC 1.1.1.3). Catalysed by homoserine dehydrogenase: thrA (MAP_2468c).
  L-Homoserine <=> L-Aspartate 4-semialdehyde. L-Homoserine + NADP+ <=> L-Aspartate 4-semialdehyde + NADPH + H+ (R01775, EC 1.1.1.3). Catalysed by homoserine dehydrogenase: thrA.
  L-Homoserine <=> O-Succinyl-L-homoserine. Succinyl-CoA + L-Homoserine <=> CoA + O-Succinyl-L-homoserine (R01777, EC 2.3.1.46). Catalysed by homoserine O-acetyltransferase/O-succinyltransferase: metA (MAP_3458).
  Androstenedione <=> Androsta-1,4-diene-3,17-dione. Androstenedione + Acceptor <=> Androsta-1,4-diene-3,17-dione + Reduced acceptor (R09884, EC 1.3.99.4). Catalysed by 3-oxosteroid 1-dehydrogenase: MAP_0530c, MAP_0696, MAP_1433c, MAP_1483c, MAP_3398c.
  Androsta-1,4-diene-3,17-dione <=> 9alpha-Hydroxyandrosta-1,4-diene-3,17-dione. Androsta-1,4-diene-3,17-dione + 2 Reduced ferredoxin + 2 H+ + Oxygen <=> 9alpha-Hydroxyandrosta-1,4-diene-3,17-dione + 2 Oxidized ferredoxin + H2O (R09860, EC 1.14.15.30). Catalysed by 3-ketosteroid 9alpha-monooxygenase subunit A: MAP_1434, MAP_2377, MAP_2882c; 3-ketosteroid 9alpha-monooxygenase subunit B: MAP_0496c.
  3-Hydroxy-9,10-secoandrosta-1,3,5(10)-triene-9,17-dione <=> 3,4-Dihydroxy-9,10-secoandrosta-1,3,5(10)-triene-9,17-dione. 3-Hydroxy-9,10-secoandrosta-1,3,5(10)-triene-9,17-dione + Reduced FMN + Oxygen <=> 3,4-Dihydroxy-9,10-secoandrosta-1,3,5(10)-triene-9,17-dione + FMN + H2O (R09819, EC 1.14.14.12). Catalysed by 3-hydroxy-9,10-secoandrosta-1,3,5(10)-triene-9,17-dione monooxygenase: MAP_0497, MAP_1448c, MAP_2022.
  3,4-Dihydroxy-9,10-secoandrosta-1,3,5(10)-triene-9,17-dione <=> 3-Hydroxy-5,9,17-trioxo-4,5:9,10-disecoandrosta-1(10),2-dien-4-oate. 3,4-Dihydroxy-9,10-secoandrosta-1,3,5(10)-triene-9,17-dione + Oxygen <=> 3-Hydroxy-5,9,17-trioxo-4,5:9,10-disecoandrosta-1(10),2-dien-4-oate (R04597, EC 1.13.11.25). Catalysed by 3,4-dihydroxy-9,10-secoandrosta-1,3,5(10)-triene-9,17-dione 4,5-dioxygenase: MAP_0499.
